One subsystem of Mada106 (Talon-Jost/SynCom), a genome-scale metabolic model of an organism or community that the file does not name: 59 reactions and 5 genes.

1. Succinyl-CoA:acetyl-CoA C-acyltransferase, EC 2.3.1.9, 2.3.1.16
   CoA + 3-Oxoadipyl-CoA → Acetyl-CoA + Succinyl-CoA  (cytosol)
   Genes: gnl_DSMZ_unitig_0_quiver_consensus_1456255_1457514 or gnl_DSMZ_unitig_0_quiver_consensus_2229361_2230407

2. acetyl-CoA:propanoyl-CoA 2-C-acetyltransferase, EC 2.3.1.9, 2.3.1.16
   Acetyl-CoA + Propionyl-CoA ⇌ CoA + 2-Methylacetoacetyl-CoA  (cytosol)
   Genes: gnl_DSMZ_unitig_0_quiver_consensus_1456255_1457514 or gnl_DSMZ_unitig_0_quiver_consensus_2229361_2230407

3. butanoyl-CoA:acetyl-CoA C-butanoyltransferase, EC 2.3.1.9, 2.3.1.16
   Acetyl-CoA + Butyryl-CoA ⇌ CoA + 3-Oxohexanoyl-CoA  (cytosol)
   Genes: gnl_DSMZ_unitig_0_quiver_consensus_1456255_1457514 or gnl_DSMZ_unitig_0_quiver_consensus_2229361_2230407

4. (S)-Hydroxyhexanoyl-CoA:NAD+ oxidoreductase, EC 1.1.1.35
   NAD + (S)-Hydroxyhexanoyl-CoA ⇌ H+ + NADH + 3-Oxohexanoyl-CoA  (cytosol)
   Genes: gnl_DSMZ_unitig_0_quiver_consensus_41105_43258

5. Octanoyl-CoA:acetyl-CoA C-acyltransferase, EC 2.3.1.9, 2.3.1.16
   Acetyl-CoA + Octanoyl-CoA ⇌ CoA + 3-Oxodecanoyl-CoA  (cytosol)
   Genes: gnl_DSMZ_unitig_0_quiver_consensus_1456255_1457514 or gnl_DSMZ_unitig_0_quiver_consensus_2229361_2230407

6. (S)-Hydroxydecanoyl-CoA:NAD+ oxidoreductase, EC 1.1.1.35
   NAD + (S)-Hydroxydecanoyl-CoA ⇌ H+ + NADH + 3-Oxodecanoyl-CoA  (cytosol)
   Genes: gnl_DSMZ_unitig_0_quiver_consensus_41105_43258

7. myristoyl-CoA:acetylCoA C-myristoyltransferase, EC 2.3.1.9, 2.3.1.16
   Acetyl-CoA + Myristoyl-CoA ⇌ CoA + 3-Oxopalmitoyl-CoA  (cytosol)
   Genes: gnl_DSMZ_unitig_0_quiver_consensus_1456255_1457514 or gnl_DSMZ_unitig_0_quiver_consensus_2229361_2230407

8. (S)-3-Hydroxyhexadecanoyl-CoA:NAD+ oxidoreductase, EC 1.1.1.35
   NAD + (S)-3-Hydroxyhexadecanoyl-CoA ⇌ H+ + NADH + 3-Oxopalmitoyl-CoA  (cytosol)
   Genes: gnl_DSMZ_unitig_0_quiver_consensus_41105_43258

9. Decanoyl-CoA:acetyl-CoA C-acyltransferase, EC 2.3.1.9, 2.3.1.16
   Acetyl-CoA + Decanoyl-CoA ⇌ CoA + 3-Oxododecanoyl-CoA  (cytosol)
   Genes: gnl_DSMZ_unitig_0_quiver_consensus_1456255_1457514 or gnl_DSMZ_unitig_0_quiver_consensus_2229361_2230407

10. (S)-3-Hydroxydodecanoyl-CoA:NAD+ oxidoreductase, EC 1.1.1.35
   NAD + (S)-3-Hydroxydodecanoyl-CoA ⇌ H+ + NADH + 3-Oxododecanoyl-CoA  (cytosol)
   Genes: gnl_DSMZ_unitig_0_quiver_consensus_41105_43258

11. Hexanoyl-CoA:acetyl-CoA C-acyltransferase, EC 2.3.1.9, 2.3.1.16
   Acetyl-CoA + Hexanoyl-CoA ⇌ CoA + 3-Oxooctanoyl-CoA  (cytosol)
   Genes: gnl_DSMZ_unitig_0_quiver_consensus_1456255_1457514 or gnl_DSMZ_unitig_0_quiver_consensus_2229361_2230407

12. (S)-Hydroxyoctanoyl-CoA:NAD+ oxidoreductase, EC 1.1.1.35
   NAD + (S)-Hydroxyoctanoyl-CoA ⇌ H+ + NADH + 3-Oxooctanoyl-CoA  (cytosol)
   Genes: gnl_DSMZ_unitig_0_quiver_consensus_41105_43258

13. rxn03796, EC 2.3.1.9, 2.3.1.16
   CoA + Benzoyl acetyl-CoA ⇌ H+ + Acetyl-CoA + Benzoyl-CoA  (cytosol)
   Genes: gnl_DSMZ_unitig_0_quiver_consensus_1456255_1457514 or gnl_DSMZ_unitig_0_quiver_consensus_2229361_2230407

14. Acyl-CoA:acetyl-CoA C-acyltransferase, EC 2.3.1.9, 2.3.1.16
   Acetyl-CoA + Acyl-CoA ⇌ CoA + 3-Oxoacyl-CoA  (cytosol)
   Genes: gnl_DSMZ_unitig_0_quiver_consensus_1456255_1457514 or gnl_DSMZ_unitig_0_quiver_consensus_2229361_2230407

15. (3S)-3-Hydroxyacyl-CoA:NAD+ oxidoreductase, EC 1.1.1.35
   NAD + (S)-3-Hydroxyacyl-CoA ⇌ H+ + NADH + 3-Oxoacyl-CoA  (cytosol)
   Genes: gnl_DSMZ_unitig_0_quiver_consensus_41105_43258

16. Lauroyl-CoA:acetyl-CoA C-acyltransferase, EC 2.3.1.9, 2.3.1.16
   Acetyl-CoA + Lauroyl-CoA ⇌ CoA + 3-Oxotetradecanoyl-CoA  (cytosol)
   Genes: gnl_DSMZ_unitig_0_quiver_consensus_1456255_1457514 or gnl_DSMZ_unitig_0_quiver_consensus_2229361_2230407

17. (S)-3-Hydroxytetradecanoyl-CoA:NAD+ oxidoreductase, EC 1.1.1.35
   H+ + NADH + 3-Oxotetradecanoyl-CoA → NAD + (S)-3-Hydroxytetradecanoyl-CoA  (cytosol)
   Genes: gnl_DSMZ_unitig_0_quiver_consensus_41105_43258

18. rxn07681, EC 2.3.1.9, 2.3.1.16
   Acetyl-CoA + OPC6-CoA ⇌ CoA + 3-Oxo-OPC8-CoA  (cytosol)
   Genes: gnl_DSMZ_unitig_0_quiver_consensus_1456255_1457514 or gnl_DSMZ_unitig_0_quiver_consensus_2229361_2230407

19. rxn07680, EC 1.1.1.35
   NAD + 3-Hydroxy-OPC8-CoA ⇌ H+ + NADH + 3-Oxo-OPC8-CoA  (cytosol)
   Genes: gnl_DSMZ_unitig_0_quiver_consensus_41105_43258

20. rxn07685, EC 2.3.1.9, 2.3.1.16
   Acetyl-CoA + OPC4-CoA ⇌ CoA + 3-Oxo-OPC6-CoA  (cytosol)
   Genes: gnl_DSMZ_unitig_0_quiver_consensus_1456255_1457514 or gnl_DSMZ_unitig_0_quiver_consensus_2229361_2230407

21. rxn07684, EC 1.1.1.35
   NAD + 3-Hydroxy-OPC6-CoA ⇌ H+ + NADH + 3-Oxo-OPC6-CoA  (cytosol)
   Genes: gnl_DSMZ_unitig_0_quiver_consensus_41105_43258

22. rxn07689, EC 2.3.1.9, 2.3.1.16
   Acetyl-CoA + (+)-7-Isojasmonic acid CoA ⇌ CoA + 3-Oxo-OPC4-CoA  (cytosol)
   Genes: gnl_DSMZ_unitig_0_quiver_consensus_1456255_1457514 or gnl_DSMZ_unitig_0_quiver_consensus_2229361_2230407

23. rxn07688, EC 1.1.1.35
   NAD + 3-Hydroxy-OPC4-CoA ⇌ H+ + NADH + 3-Oxo-OPC4-CoA  (cytosol)
   Genes: gnl_DSMZ_unitig_0_quiver_consensus_41105_43258

24. rxn07727, EC 2.3.1.9, 2.3.1.16
   Acetyl-CoA + (4Z,7Z,10Z,13Z,16Z,19Z)-Docosahexaenoyl-CoA ⇌ CoA + (6Z,9Z,12Z,15Z,18Z,21Z)-3-Oxotetracosahexa-6,9,12,15,18,21-enoyl-CoA  (cytosol)
   Genes: gnl_DSMZ_unitig_0_quiver_consensus_1456255_1457514 or gnl_DSMZ_unitig_0_quiver_consensus_2229361_2230407

25. rxn07743, EC 2.3.1.9, 2.3.1.16
   Acetyl-CoA + (4Z,7Z,10Z,13Z,16Z)-Docosapentaenoyl-CoA ⇌ CoA + (6Z,9Z,12Z,15Z,18Z)-3-Oxotetracosapenta-6,9,12,15,18-enoyl-CoA  (cytosol)
   Genes: gnl_DSMZ_unitig_0_quiver_consensus_1456255_1457514 or gnl_DSMZ_unitig_0_quiver_consensus_2229361_2230407

26. 7-methyl-3-oxo-6-octenoyl-CoA:acetyl-CoA C-acyltransferase, EC 2.3.1.9, 2.3.1.16
   CoA + 7-Methyl-3-oxo-6-octenoyl-CoA ⇌ Acetyl-CoA + 5-Methylhex-4-enoyl-CoA  (cytosol)
   Genes: gnl_DSMZ_unitig_0_quiver_consensus_1456255_1457514 or gnl_DSMZ_unitig_0_quiver_consensus_2229361_2230407

27. 3-methylcrotonyl-CoA:acetyl-CoA C-acyltransferase, EC 2.3.1.9, 2.3.1.16
   CoA + 5-Methyl-3-oxo-4-hexenoyl-CoA ⇌ H+ + Acetyl-CoA + Dimethylacryloyl-CoA  (cytosol)
   Genes: gnl_DSMZ_unitig_0_quiver_consensus_1456255_1457514 or gnl_DSMZ_unitig_0_quiver_consensus_2229361_2230407

28. 3beta-Hydroxyandrost-5-en-17-one:NAD+ 3-oxidoreductase/delta5-delta-4 isomerase, EC 5.3.3.1
   NAD + DHA ⇌ H+ + NADH + Androstenedione  (cytosol)
   Genes: gnl_DSMZ_unitig_0_quiver_consensus_124192_122753

29. 3beta-Hydroxyandrost-5-en-17-one:NADP+ 3-oxidoreductase, EC 5.3.3.1
   NADP + DHA ⇌ H+ + NADPH + Androstenedione  (cytosol)
   Genes: gnl_DSMZ_unitig_0_quiver_consensus_124192_122753

30. (S)-3-Hydroxybutanoyl-CoA:NAD+ oxidoreductase, EC 1.1.1.35
   NAD + (S)-3-Hydroxybutyryl-CoA ⇌ H+ + NADH + Acetoacetyl-CoA  (cytosol)
   Genes: gnl_DSMZ_unitig_0_quiver_consensus_41105_43258

31. Pregnenolone:NAD+ 3-oxidoreductase, EC 5.3.3.1
   NAD + Pregnenolone ⇌ H+ + NADH + Progesterone  (cytosol)
   Genes: gnl_DSMZ_unitig_0_quiver_consensus_124192_122753

32. Pregnenolone:NADP+ 3-oxidoreductase, EC 5.3.3.1
   NADP + Pregnenolone ⇌ H+ + NADPH + Progesterone  (cytosol)
   Genes: gnl_DSMZ_unitig_0_quiver_consensus_124192_122753

33. Testosterone delta5-delat4-isomerase, EC 5.3.3.1
   H+ + NADH + Testosterone ⇌ NAD + Androstenediol  (cytosol)
   Genes: gnl_DSMZ_unitig_0_quiver_consensus_124192_122753

34. Testosterone delta5-delat4-isomerase, EC 5.3.3.1
   H+ + NADPH + Testosterone ⇌ NADP + Androstenediol  (cytosol)
   Genes: gnl_DSMZ_unitig_0_quiver_consensus_124192_122753

35. 3-Oxo-delta5-steroid delta5-delat4-isomerase, EC 5.3.3.1
   3-Oxo-delta5-steroid ⇌ 3-Oxo-delta4-steroid  (cytosol)
   Genes: gnl_DSMZ_unitig_0_quiver_consensus_124192_122753

36. Cortisol delta5-delat4-isomerase, EC 5.3.3.1
   H+ + NADH + Cortisol ⇌ NAD + 11beta,17alpha,21-Trihydroxypregnenolone  (cytosol)
   Genes: gnl_DSMZ_unitig_0_quiver_consensus_124192_122753

37. Cortisol delta5-delat4-isomerase, EC 5.3.3.1
   H+ + NADPH + Cortisol ⇌ NADP + 11beta,17alpha,21-Trihydroxypregnenolone  (cytosol)
   Genes: gnl_DSMZ_unitig_0_quiver_consensus_124192_122753

38. 17alpha-Hydroxypregnenolone:NAD+ 3-oxidoreductase, EC 5.3.3.1
   NAD + 17alpha-Hydroxypregnenolone ⇌ H+ + NADH + 17alpha-Hydroxyprogesterone  (cytosol)
   Genes: gnl_DSMZ_unitig_0_quiver_consensus_124192_122753

39. 17alpha-Hydroxypregnenolone:NADP+ 3-oxidoreductase, EC 5.3.3.1
   NADP + 17alpha-Hydroxypregnenolone ⇌ H+ + NADPH + 17alpha-Hydroxyprogesterone  (cytosol)
   Genes: gnl_DSMZ_unitig_0_quiver_consensus_124192_122753

40. 21-Hydroxypregnenolone:NAD+ 3-oxidoreductase, EC 5.3.3.1
   NAD + 21-Hydroxypregnenolone ⇌ H+ + NADH + DOC  (cytosol)
   Genes: gnl_DSMZ_unitig_0_quiver_consensus_124192_122753

41. 21-Hydroxypregnenolone:NADP+ 3-oxidoreductase, EC 5.3.3.1
   NADP + 21-Hydroxypregnenolone ⇌ H+ + NADPH + DOC  (cytosol)
   Genes: gnl_DSMZ_unitig_0_quiver_consensus_124192_122753

42. 16alpha-Hydroxyandrost-4-ene-3,17-dione delta5-delat4-isomerase, EC 5.3.3.1
   H+ + NADH + 4-Androsten-16alpha-ol-3,17-dione ⇌ NAD + 16alpha-Hydroxydehydroepiandrosterone  (cytosol)
   Genes: gnl_DSMZ_unitig_0_quiver_consensus_124192_122753

43. 16alpha-Hydroxyandrost-4-ene-3,17-dione delta5-delat4-isomerase, EC 5.3.3.1
   H+ + NADPH + 4-Androsten-16alpha-ol-3,17-dione ⇌ NADP + 16alpha-Hydroxydehydroepiandrosterone  (cytosol)
   Genes: gnl_DSMZ_unitig_0_quiver_consensus_124192_122753

44. 3alpha,7alpha,24-trihydroxy-5beta-cholestanoyl-CoA:NAD+ oxidoreductase, EC 1.1.1.35
   NAD + 3alpha,7alpha,24-Trihydroxy-5beta-cholestanoyl-CoA ⇌ H+ + NADH + 3alpha,7alpha-Dihydroxy-5beta-24-oxocholestanoyl-CoA  (cytosol)
   Genes: gnl_DSMZ_unitig_0_quiver_consensus_41105_43258

45. acetyl-CoA C-acyltransferase, putative / 3-ketoacyl-CoA thiolase, putative, EC 2.3.1.9, 2.3.1.16
   CoA + 3alpha,7alpha-Dihydroxy-5beta-24-oxocholestanoyl-CoA → Propionyl-CoA + Chenodeoxyglycocholoyl-CoA  (cytosol)
   Genes: gnl_DSMZ_unitig_0_quiver_consensus_1456255_1457514 or gnl_DSMZ_unitig_0_quiver_consensus_2229361_2230407

46. 3alpha,7alpha,12alpha-trihydroxy-5beta-cholanoyl-CoA:propanoyl-CoA C-acyltransferase, EC 2.3.1.176, 2.3.1.154
   Propionyl-CoA + Choloyl-CoA ⇌ CoA + 3alpha,7alpha,12alpha-Trihydroxy-5beta-24-oxocholestanoyl-CoA  (cytosol)
   Genes: gnl_DSMZ_unitig_0_quiver_consensus_39862_41064

47. 3alpha,7alpha,12alpha,24-tetrahydroxy-5beta-cholestanoyl-CoA:NAD+ oxidoreductase, EC 1.1.1.35
   NAD + 3alpha,7alpha,12alpha,24-Tetrahydroxy-5beta-cholestanoyl-CoA ⇌ H+ + NADH + 3alpha,7alpha,12alpha-Trihydroxy-5beta-24-oxocholestanoyl-CoA  (cytosol)
   Genes: gnl_DSMZ_unitig_0_quiver_consensus_41105_43258

48. 3alpha,7alpha,12alpha,24-tetrahydroxy-5beta-cholestanoyl-CoA:NAD+ oxidoreductase, EC 1.1.1.35
   NAD + (24R,25R)-3alpha,7alpha,12alpha,24-Tetrahydroxy-5beta-cholestan-26- oyl-CoA ⇌ H+ + NADH + 3alpha,7alpha,12alpha-Trihydroxy-5beta-24-oxocholestanoyl-CoA  (cytosol)
   Genes: gnl_DSMZ_unitig_0_quiver_consensus_41105_43258

49. 4,8,12-Trimethyltridecanoyl-CoA:propanoyl-CoA C2-4,8,12-trimethyltridecanoyltransferase, EC 2.3.1.176, 2.3.1.154
   Propionyl-CoA + 4,8,12-Trimethyltridecanoyl-CoA ⇌ CoA + 3-Oxopristanoyl-CoA  (cytosol)
   Genes: gnl_DSMZ_unitig_0_quiver_consensus_39862_41064

50. Propanoyl-CoA:acetyl-CoA C-acyltransferase, EC 2.3.1.176, 2.3.1.154
   Propionyl-CoA + Chenodeoxycholoyl-CoA ⇌ CoA + 3alpha,7alpha-Dihydroxy-5beta-24-oxocholestanoyl-CoA  (cytosol)
   Genes: gnl_DSMZ_unitig_0_quiver_consensus_39862_41064

51. 11-Deoxycortisol delta5-delat4-isomerase, EC 5.3.3.1
   H+ + NADH + Cortodoxone ⇌ NAD + 17alpha,21-Dihydroxypregnenolone  (cytosol)
   Genes: gnl_DSMZ_unitig_0_quiver_consensus_124192_122753

52. 11-Deoxycortisol delta5-delat4-isomerase, EC 5.3.3.1
   H+ + NADPH + Cortodoxone ⇌ NADP + 17alpha,21-Dihydroxypregnenolone  (cytosol)
   Genes: gnl_DSMZ_unitig_0_quiver_consensus_124192_122753

53. (3S)-3-Hydroxyacyl-CoA:NAD+ oxidoreductase, EC 1.1.1.35
   NAD + (Hydroxymethylphenyl)succinyl-CoA ⇌ H+ + NADH + Benzoylsuccinyl-CoA  (cytosol)
   Genes: gnl_DSMZ_unitig_0_quiver_consensus_41105_43258

54. (S)-3-hydroxyacyl-CoA:NAD+ oxidoreductase, EC 1.1.1.35
   H+ + NADH + 3-Oxoadipyl-CoA → NAD + (3S)-3-Hydroxyadipyl-CoA  (cytosol)
   Genes: gnl_DSMZ_unitig_0_quiver_consensus_41105_43258

55. Delta5-3-ketosteroid isomerase, EC 5.3.3.1
   Campesterol ⇌ Campest-4-en-3beta-ol  (cytosol)
   Genes: gnl_DSMZ_unitig_0_quiver_consensus_124192_122753

56. 3-hydroxy-5-methylhex-4-enoyl-CoA:NAD+ oxidoreductase, EC 1.1.1.35
   NAD + 3-Hydroxy-5-methylhex-4-enoyl-CoA ⇌ H+ + NADH + 5-Methyl-3-oxo-4-hexenoyl-CoA  (cytosol)
   Genes: gnl_DSMZ_unitig_0_quiver_consensus_41105_43258

57. 3-hydroxyacyl-CoA dehydrogenase (3-oxooctadecanoyl-CoA), EC 1.1.1.35
   NAD + (S)-3-Hydroxyoctadecanoyl-CoA → H+ + NADH + 3-Oxostearoyl-CoA  (cytosol)
   Genes: gnl_DSMZ_unitig_0_quiver_consensus_41105_43258

58. 3-ketoacyl-CoA thiolase, EC 2.3.1.9, 2.3.1.16
   CoA + 3-Oxostearoyl-CoA → H+ + Acetyl-CoA + Palmitoyl-CoA  (cytosol)
   Genes: gnl_DSMZ_unitig_0_quiver_consensus_1456255_1457514 or gnl_DSMZ_unitig_0_quiver_consensus_2229361_2230407

59. 3-Hydroxy-2-methylpropanoate:NAD+ oxidoreductase, EC 1.1.1.35
   NAD + (2R)-3-hydroxy-2-methylpropanoate ⇌ H+ + NADH + (2S)-2-methyl-3-oxopropanoate  (cytosol)
   Genes: gnl_DSMZ_unitig_0_quiver_consensus_41105_43258

Genes: gnl_DSMZ_unitig_0_quiver_consensus_1456255_1457514, gnl_DSMZ_unitig_0_quiver_consensus_2229361_2230407, gnl_DSMZ_unitig_0_quiver_consensus_124192_122753, gnl_DSMZ_unitig_0_quiver_consensus_41105_43258, gnl_DSMZ_unitig_0_quiver_consensus_39862_41064

Subsystem: cholesterol degradation to androstenedione II (cholesterol dehydrogenase)